C_beijerinckii_791 (DriesClose/Validation-PaRMMoSaHN): mycobacterial sulfolipid biosynthesis
Organism: an organism or community that the file does not name
6 reactions and 3 genes.

1. Dodecanoyl-[acyl-carrier-protein] hydrolase (rxn06556_c0), EC 3.1.2.21
   H2O + Dodecanoyl-ACP → H+ + ACP + ddca  (cytosol)
   Genes: HFBJIN_03300 or HFBJIN_07820 or HFBJIN_24465

2. fatty-acyl-ACP hydrolase (rxn08433_c0), EC 3.1.2.14
   H2O + Decanoyl-ACP → H+ + ACP + Decanoate  (cytosol)

3. fatty-acyl-ACP hydrolase (rxn08434_c0), EC 3.1.2.14
   H2O + Myristoyl-ACP → H+ + ACP + Myristic acid  (cytosol)

4. fatty-acyl-ACP hydrolase (rxn08438_c0), EC 3.1.2.14
   H2O + Octanoyl-ACP → H+ + ACP + octanoate  (cytosol)

5. fatty-acyl-ACP hydrolase (rxn09456_c0), EC 3.1.2.14
   H2O + Octadecanoyl-ACP → H+ + ACP + ocdca  (cytosol)

6. RXN-9548 (rxn34724_c0), EC 3.1.2.14
   H2O + Stearoyl-[acyl-carrier protein] → H+ + ACP + ocdca  (cytosol)

Genes: HFBJIN_03300, HFBJIN_07820, HFBJIN_24465